sitosterol degradation to androstenedione in an organism or community that the file does not name
Subsystem of filtered-Reactions.tbl (DriesClose/Validation-PaRMMoSaHN), a genome-scale metabolic model of an organism or community that the file does not name. It holds 22 reactions and 2 genes.

1. Succinyl-CoA:acetyl-CoA C-acyltransferase, EC 2.3.1.9, 2.3.1.16
   CoA + 3-Oxoadipyl-CoA -> Acetyl-CoA + Succinyl-CoA  (cytosol)
   Genes: MAHDIM_08525 or MAHDIM_10125
   KEGG R00829; MetaNetX MNXR94967

2. acetyl-CoA:propanoyl-CoA 2-C-acetyltransferase, EC 2.3.1.9, 2.3.1.16
   Acetyl-CoA + Propionyl-CoA <-> CoA + 2-Methylacetoacetyl-CoA  (cytosol)
   Genes: MAHDIM_08525 or MAHDIM_10125
   KEGG R00927; MetaNetX MNXR95195

3. butanoyl-CoA:acetyl-CoA C-butanoyltransferase, EC 2.3.1.9, 2.3.1.16
   Acetyl-CoA + Butyryl-CoA <-> CoA + 3-Oxohexanoyl-CoA  (cytosol)
   Genes: MAHDIM_08525 or MAHDIM_10125
   KEGG R01177; MetaNetX MNXR95196

4. Octanoyl-CoA:acetyl-CoA C-acyltransferase, EC 2.3.1.9, 2.3.1.16
   Acetyl-CoA + Octanoyl-CoA <-> CoA + 3-Oxodecanoyl-CoA  (cytosol)
   Genes: MAHDIM_08525 or MAHDIM_10125
   KEGG R03778; MetaNetX MNXR95198

5. myristoyl-CoA:acetylCoA C-myristoyltransferase, EC 2.3.1.9, 2.3.1.16
   Acetyl-CoA + Myristoyl-CoA <-> CoA + 3-Oxopalmitoyl-CoA  (cytosol)
   Genes: MAHDIM_08525 or MAHDIM_10125
   KEGG R03991; MetaNetX MNXR95203

6. Decanoyl-CoA:acetyl-CoA C-acyltransferase, EC 2.3.1.9, 2.3.1.16
   Acetyl-CoA + Decanoyl-CoA <-> CoA + 3-Oxododecanoyl-CoA  (cytosol)
   Genes: MAHDIM_08525 or MAHDIM_10125
   KEGG R04742; MetaNetX MNXR95200

7. Hexanoyl-CoA:acetyl-CoA C-acyltransferase, EC 2.3.1.9, 2.3.1.16
   Acetyl-CoA + Hexanoyl-CoA <-> CoA + 3-Oxooctanoyl-CoA  (cytosol)
   Genes: MAHDIM_08525 or MAHDIM_10125
   KEGG R04747; MetaNetX MNXR109092

8. rxn03796, EC 2.3.1.9, 2.3.1.16
   CoA + Benzoyl acetyl-CoA <-> H+ + Acetyl-CoA + Benzoyl-CoA  (cytosol)
   Genes: MAHDIM_08525 or MAHDIM_10125
   KEGG R05506; MetaNetX MNXR109642

9. Acyl-CoA:acetyl-CoA C-acyltransferase, EC 2.3.1.9, 2.3.1.16
   Acetyl-CoA + Acyl-CoA <-> CoA + 3-Oxoacyl-CoA  (cytosol)
   Genes: MAHDIM_08525 or MAHDIM_10125
   KEGG R00391; MetaNetX MNXR100928

10. Lauroyl-CoA:acetyl-CoA C-acyltransferase, EC 2.3.1.9, 2.3.1.16
   Acetyl-CoA + Lauroyl-CoA <-> CoA + 3-Oxotetradecanoyl-CoA  (cytosol)
   Genes: MAHDIM_08525 or MAHDIM_10125
   KEGG R03858; MetaNetX MNXR95201

11. rxn07681, EC 2.3.1.9, 2.3.1.16
   Acetyl-CoA + OPC6-CoA <-> CoA + 3-Oxo-OPC8-CoA  (cytosol)
   Genes: MAHDIM_08525 or MAHDIM_10125
   KEGG R07891; MetaNetX MNXR111474

12. rxn07685, EC 2.3.1.9, 2.3.1.16
   Acetyl-CoA + OPC4-CoA <-> CoA + 3-Oxo-OPC6-CoA  (cytosol)
   Genes: MAHDIM_08525 or MAHDIM_10125
   KEGG R07895; MetaNetX MNXR111478

13. rxn07689, EC 2.3.1.9, 2.3.1.16
   Acetyl-CoA + (+)-7-Isojasmonic acid CoA <-> CoA + 3-Oxo-OPC4-CoA  (cytosol)
   Genes: MAHDIM_08525 or MAHDIM_10125
   KEGG R07899; MetaNetX MNXR111482

14. rxn07727, EC 2.3.1.9, 2.3.1.16
   Acetyl-CoA + (4Z,7Z,10Z,13Z,16Z,19Z)-Docosahexaenoyl-CoA <-> CoA + (6Z,9Z,12Z,15Z,18Z,21Z)-3-Oxotetracosahexa-6,9,12,15,18,21-enoyl-CoA  (cytosol)
   Genes: MAHDIM_08525 or MAHDIM_10125
   KEGG R07937; MetaNetX MNXR111520

15. rxn07743, EC 2.3.1.9, 2.3.1.16
   Acetyl-CoA + (4Z,7Z,10Z,13Z,16Z)-Docosapentaenoyl-CoA <-> CoA + (6Z,9Z,12Z,15Z,18Z)-3-Oxotetracosapenta-6,9,12,15,18-enoyl-CoA  (cytosol)
   Genes: MAHDIM_08525 or MAHDIM_10125
   KEGG R07953; MetaNetX MNXR111536

16. 7-methyl-3-oxo-6-octenoyl-CoA:acetyl-CoA C-acyltransferase, EC 2.3.1.9, 2.3.1.16
   CoA + 7-Methyl-3-oxo-6-octenoyl-CoA <-> Acetyl-CoA + 5-Methylhex-4-enoyl-CoA  (cytosol)
   Genes: MAHDIM_08525 or MAHDIM_10125
   KEGG R08091; MetaNetX MNXR111670

17. 3-methylcrotonyl-CoA:acetyl-CoA C-acyltransferase, EC 2.3.1.9, 2.3.1.16
   CoA + 5-Methyl-3-oxo-4-hexenoyl-CoA <-> H+ + Acetyl-CoA + Dimethylacryloyl-CoA  (cytosol)
   Genes: MAHDIM_08525 or MAHDIM_10125
   KEGG R08095; MetaNetX MNXR111674

18. 3-ketoacyl-CoA thiolase, EC 2.3.1.9, 2.3.1.16
   CoA + 3-Oxostearoyl-CoA -> H+ + Acetyl-CoA + Palmitoyl-CoA  (cytosol)
   Genes: MAHDIM_08525 or MAHDIM_10125

19. 3alpha,7alpha,12alpha-trihydroxy-5beta-cholanoyl-CoA:propanoyl-CoA C-acyltransferase, EC 2.3.1.176, 2.3.1.154
   Propionyl-CoA + Choloyl-CoA <-> CoA + 3alpha,7alpha,12alpha-Trihydroxy-5beta-24-oxocholestanoyl-CoA  (cytosol)
   Genes: MAHDIM_08525 or MAHDIM_10125
   KEGG R03719; MetaNetX MNXR108369

20. acetyl-CoA C-acyltransferase, putative / 3-ketoacyl-CoA thiolase, putative, EC 2.3.1.9, 2.3.1.16
   CoA + 3alpha,7alpha-Dihydroxy-5beta-24-oxocholestanoyl-CoA -> Propionyl-CoA + Chenodeoxyglycocholoyl-CoA  (cytosol)
   Genes: MAHDIM_08525 or MAHDIM_10125

21. 4,8,12-Trimethyltridecanoyl-CoA:propanoyl-CoA C2-4,8,12-trimethyltridecanoyltransferase, EC 2.3.1.176, 2.3.1.154
   Propionyl-CoA + 4,8,12-Trimethyltridecanoyl-CoA <-> CoA + 3-Oxopristanoyl-CoA  (cytosol)
   Genes: MAHDIM_08525 or MAHDIM_10125
   KEGG R05330; MetaNetX MNXR109488

22. Propanoyl-CoA:acetyl-CoA C-acyltransferase, EC 2.3.1.176, 2.3.1.154
   Propionyl-CoA + Chenodeoxycholoyl-CoA <-> CoA + 3alpha,7alpha-Dihydroxy-5beta-24-oxocholestanoyl-CoA  (cytosol)
   Genes: MAHDIM_08525 or MAHDIM_10125
   KEGG R04811; MetaNetX MNXR109135